Androgen and estrogen synthesis and metabolism in Homo sapiens
Subsystem of Context-specific HBEC model from Recon3D via FASTCORE (MSBIDynamics/HMPV-Host-VBOF), a genome-scale metabolic model of Homo sapiens. It holds 66 reactions and 49 genes.

1. Quinine 3-Monooxygenase, EC 1.14.13.67
   Oxygen + H+ + NADPH + Estrone -> H2O + NADP+ + 4-Hydroxyestrone  (endoplasmic_reticulum)
   Genes: CYP3A4
   Evidence: PMID 1449532, 9380738

2. Peroxidase, EC 1.11.1.7, 1.11.1.8, 1.11.2.2
   4-Hydroxyestrone + Hydrogen Peroxide <-> 2 H2O + Estrone-3,4-Semiquinone  (endoplasmic_reticulum)
   Genes: MPO or TPO or PRDX6 or LPO or EPX

3. Quinine 3-Monooxygenase, EC 1.14.13.67
   Oxygen + H+ + NADPH + Estrone -> H2O + NADP+ + 2-Hydroxyestrone  (endoplasmic_reticulum)
   Genes: CYP3A4
   Evidence: PMID 1449532, 9380738

4. Catechol O-Methyltransferase, EC 2.1.1.6
   S-Adenosyl-L-Methionine + 2-Hydroxyestrone <-> S-Adenosyl-L-Homocysteine + H+ + 2-Methoxyestrone  (endoplasmic_reticulum)
   Evidence: PMID 11559542, 9380738

5. Peroxidase, EC 1.11.1.7, 1.11.1.8, 1.11.2.2
   2-Hydroxyestrone + Hydrogen Peroxide <-> 2 H2O + Estrone-2,3-Semiquinone  (endoplasmic_reticulum)
   Genes: MPO or TPO or PRDX6 or LPO or EPX

6. Glutathione Transferase, EC 2.5.1.18
   Reduced Glutathione + 17Beta-Estradiol-2,3-Quinone <-> 2-Hydroxy-17Beta-Estradiol-4-S-Glutathione  (mitochondrion)
   Genes: GSTZ1 or MGST1 or GSTK1
   Evidence: PMID 9705753

7. Glutathione Transferase, EC 2.5.1.18
   Reduced Glutathione + 17Beta-Estradiol-2,3-Quinone <-> 2-Hydroxy-17Beta-Estradiol-4-S-Glutathione  (endoplasmic_reticulum)
   Genes: MGST3 or MGST2 or MGST1
   Evidence: PMID 9705753

8. Glutathione Transferase, EC 2.5.1.18
   Reduced Glutathione + 17Beta-Estradiol-2,3-Quinone <-> 2-Hydroxy-17Beta-Estradiol-4-S-Glutathione  (peroxisome)
   Genes: GSTK1
   Evidence: PMID 9705753

9. RE1701, EC 2.3.1.16
   2 H2O + 3 Oxygen + 17Beta-Estradiol-2,3-Semiquinone -> 4 H+ + 4 Superoxide + 17Beta-Estradiol-2,3-Quinone  (cytoplasm)
   Evidence: PMID 9380738

10. Glutathione Transferase, EC 2.5.1.18
   Reduced Glutathione + 17Beta-Estradiol-2,3-Quinone <-> 2-Hydroxy-17Beta-Estradiol-4-S-Glutathione  (cytoplasm)
   Evidence: PMID 9705753

11. Glutathione Transferase, EC 2.5.1.18
   Reduced Glutathione + 17Beta-Estradiol-2,3-Quinone <-> 2-Hydroxy-17Beta-Estradiol-1-S-Glutathione  (cytoplasm)
   Evidence: PMID 9380738

12. RE1702, EC 2.3.1.16
   2 H2O + 3 Oxygen + 17Beta-Estradiol-3,4-Semiquinone -> 4 H+ + 4 Superoxide + 17Beta-Estradiol-3,4-Quinone  (cytoplasm)
   Evidence: PMID 9380738

13. Glutathione Transferase, EC 2.5.1.18
   Reduced Glutathione + 17Beta-Estradiol-3,4-Quinone <-> 4-Hydroxy-17Beta-Estradiol-2-S-Glutathione  (cytoplasm)
   Evidence: PMID 12119004, 9380738

14. Glutathione Transferase, EC 2.5.1.18
   Reduced Glutathione + Estrone-2,3-Quinone <-> 2-Hydroxyestrone-1-S-Glutathione  (mitochondrion)
   Genes: GSTZ1 or MGST1 or GSTK1
   Evidence: PMID 12119004, 9380738

15. Glutathione Transferase, EC 2.5.1.18
   Reduced Glutathione + Estrone-2,3-Quinone <-> 2-Hydroxyestrone-1-S-Glutathione  (endoplasmic_reticulum)
   Genes: MGST3 or MGST2 or MGST1
   Evidence: PMID 12119004, 9380738

16. Glutathione Transferase, EC 2.5.1.18
   Reduced Glutathione + Estrone-2,3-Quinone <-> 2-Hydroxyestrone-1-S-Glutathione  (peroxisome)
   Genes: GSTK1
   Evidence: PMID 12119004, 9380738

17. Glutathione Transferase, EC 2.5.1.18
   Reduced Glutathione + 17Beta-Estradiol-3,4-Quinone <-> 4-Hydroxy-17Beta-Estradiol-2-S-Glutathione  (mitochondrion)
   Genes: GSTZ1 or MGST1 or GSTK1
   Evidence: PMID 12119004, 9380738

18. Glutathione Transferase, EC 2.5.1.18
   Reduced Glutathione + 17Beta-Estradiol-3,4-Quinone <-> 4-Hydroxy-17Beta-Estradiol-2-S-Glutathione  (endoplasmic_reticulum)
   Genes: MGST3 or MGST2 or MGST1
   Evidence: PMID 12119004, 9380738

19. Glutathione Transferase, EC 2.5.1.18
   Reduced Glutathione + 17Beta-Estradiol-3,4-Quinone <-> 4-Hydroxy-17Beta-Estradiol-2-S-Glutathione  (peroxisome)
   Genes: GSTK1
   Evidence: PMID 12119004, 9380738

20. Glutathione Transferase, EC 2.5.1.18
   Reduced Glutathione + Estrone-3,4-Quinone <-> 4-Hydroxyestrone-2-S-Glutathione  (mitochondrion)
   Genes: GSTZ1 or MGST1 or GSTK1
   Evidence: PMID 12119004, 9380738

21. Glutathione Transferase, EC 2.5.1.18
   Reduced Glutathione + Estrone-3,4-Quinone <-> 4-Hydroxyestrone-2-S-Glutathione  (endoplasmic_reticulum)
   Genes: MGST3 or MGST2 or MGST1
   Evidence: PMID 12119004, 9380738

22. Glutathione Transferase, EC 2.5.1.18
   Reduced Glutathione + Estrone-3,4-Quinone <-> 4-Hydroxyestrone-2-S-Glutathione  (peroxisome)
   Genes: GSTK1
   Evidence: PMID 12119004, 9380738

23. Unspecific Monooxygenase, EC 1.14.14.1
   Oxygen + H+ + NADPH + Estrone -> H2O + NADP+ + 16Alpha-Hydroxyestrone  (endoplasmic_reticulum)
   Genes: CYP1A1 or CYP1A2 or CYP2E1 or CYP3A4 or CYP2C8 or CYP2D6 or CYP2A6 or CYP19A1 or CYP2C9 or CYP4B1 or CYP2B6 or CYP3A5 or CYP2A7 or CYP3A7 or CYP2F1 or CYP2C18 or CYP2J2 or CYP4F8 or CYP1B1 or CYP2A13 or CYP4Z1 or CYP4X1 or CYP2S1 or CYP3A43 or CYP4F11 or CYP4F12
   Evidence: PMID 10337002, 12038704

24. Glutathione Transferase, EC 2.5.1.18
   Reduced Glutathione + 17Beta-Estradiol-2,3-Quinone <-> 2-Hydroxy-17Beta-Estradiol-1-S-Glutathione  (mitochondrion)
   Genes: GSTZ1 or MGST1 or GSTK1
   Evidence: PMID 9380738

25. Glutathione Transferase, EC 2.5.1.18
   Reduced Glutathione + 17Beta-Estradiol-2,3-Quinone <-> 2-Hydroxy-17Beta-Estradiol-1-S-Glutathione  (endoplasmic_reticulum)
   Genes: MGST3 or MGST2 or MGST1
   Evidence: PMID 9380738

26. Glutathione Transferase, EC 2.5.1.18
   Reduced Glutathione + 17Beta-Estradiol-2,3-Quinone <-> 2-Hydroxy-17Beta-Estradiol-1-S-Glutathione  (peroxisome)
   Genes: GSTK1
   Evidence: PMID 9380738

27. Glutathione Transferase, EC 2.5.1.18
   Reduced Glutathione + Estrone-2,3-Quinone <-> 2-Hydroxyestrone-4-S-Glutathione  (mitochondrion)
   Genes: GSTZ1 or MGST1 or GSTK1
   Evidence: PMID 9380738

28. Glutathione Transferase, EC 2.5.1.18
   Reduced Glutathione + Estrone-2,3-Quinone <-> 2-Hydroxyestrone-4-S-Glutathione  (endoplasmic_reticulum)
   Genes: MGST3 or MGST2 or MGST1
   Evidence: PMID 9380738

29. Glutathione Transferase, EC 2.5.1.18
   Reduced Glutathione + Estrone-2,3-Quinone <-> 2-Hydroxyestrone-4-S-Glutathione  (peroxisome)
   Genes: GSTK1
   Evidence: PMID 9380738

30. Unspecific Monooxygenase, EC 1.14.14.1
   Oxygen + H+ + NADPH + Estradiol -> H2O + NADP+ + 2-Hydroxyestradiol  (endoplasmic_reticulum)
   Genes: CYP1A1 or CYP1A2 or CYP2E1 or CYP3A4 or CYP2C8 or CYP2D6 or CYP2A6 or CYP19A1 or CYP2C9 or CYP4B1 or CYP2B6 or CYP3A5 or CYP2A7 or CYP3A7 or CYP2F1 or CYP2C18 or CYP2J2 or CYP4F8 or CYP1B1 or CYP2A13 or CYP4Z1 or CYP4X1 or CYP2S1 or CYP3A43 or CYP4F11 or CYP4F12
   Evidence: PMID 9380738

31. Alcohol Sulfotransferase, EC 2.8.2.2
   3'-Phosphoadenylyl Sulfate + 17Alpha-Hydroxypregnenolone -> H+ + Adenosine 3,5-Bismonophosphate + 17Alpha-Hydroxypregnenolone Sulfate  (cytoplasm)
   Genes: SULT2B1
   Evidence: PMID 1606923, 10049998

32. 3Beta-Hydroxy-Delta5-Steroid Dehydrogenase, EC 1.1.1.145
   NAD+ + 3Beta-Hydroxyandrost-5-En-17-One -> H+ + NADH + Androst-5-Ene-3,17-Dione  (cytoplasm)
   Genes: HSD3B1 or HSD3B2

33. Steroid Delta-Isomerase, EC 5.3.3.1
   H+ + NAD+ + Androst-5-Ene-3,17-Dione -> NADH + Androst-4-Ene-3,17-Dione  (cytoplasm)
   Genes: HSD3B1 or HSD3B2
   Evidence: PMID 2243100, 9536209

34. Unspecific Monooxygenase, EC 1.14.14.1
   Oxygen + 2 H+ + Androst-4-Ene-3,17-Dione -> H2O + 19-Hydroxyandrostenedione  (cytoplasm)
   Genes: CYP3A43 or CYP2D6 or CYP3A5 or CYP2C18 or CYP2E1 or CYP2J2 or CYP19A1 or CYP1B1 or CYP2C9 or CYP2C8 or CYP1A1 or CYP1A2 or CYP4B1 or CYP2U1 or CYP3A4 or CYP3A7 or CYP2C19 or CYP2S1 or CYP4F11 or CYP4Z1 or CYP4F12 or CYP4X1 or CYP4F8 or CYP2B6 or CYP2F1 or CYP2A13 or CYP2A7 or CYP2A6

35. Unspecific Monooxygenase, EC 1.14.14.1
   Oxygen + 19-Hydroxyandrostenedione -> Hydrogen Peroxide + 19-Oxoandrostenedione  (cytoplasm)
   Genes: CYP3A43 or CYP2D6 or CYP3A5 or CYP2C18 or CYP2E1 or CYP2J2 or CYP19A1 or CYP1B1 or CYP2C9 or CYP2C8 or CYP1A1 or CYP1A2 or CYP4B1 or CYP2U1 or CYP3A4 or CYP3A7 or CYP2C19 or CYP2S1 or CYP4F11 or CYP4Z1 or CYP4F12 or CYP4X1 or CYP4F8 or CYP2B6 or CYP2F1 or CYP2A13 or CYP2A7 or CYP2A6

36. Unspecific Monooxygenase, EC 1.14.14.1
   Oxygen + H+ + 19-Oxoandrostenedione -> H2O + Formate + Estrone  (cytoplasm)
   Genes: CYP3A43 or CYP2D6 or CYP3A5 or CYP2C18 or CYP2E1 or CYP2J2 or CYP19A1 or CYP1B1 or CYP2C9 or CYP2C8 or CYP1A1 or CYP1A2 or CYP4B1 or CYP2U1 or CYP3A4 or CYP3A7 or CYP2C19 or CYP2S1 or CYP4F11 or CYP4Z1 or CYP4F12 or CYP4X1 or CYP4F8 or CYP2B6 or CYP2F1 or CYP2A13 or CYP2A7 or CYP2A6

37. Quinine 3-Monooxygenase, EC 1.14.13.67
   Oxygen + H+ + NADPH + Estrone -> H2O + NADP+ + 4-Hydroxyestrone  (cytoplasm)
   Evidence: PMID 1449532, 9380738

38. Catechol O-Methyltransferase, EC 2.1.1.6
   S-Adenosyl-L-Methionine + 4-Hydroxyestrone <-> H+ + S-Adenosyl-L-Homocysteine + 4-Methoxyestrone  (cytoplasm)
   Evidence: PMID 11559542, 9380738

39. Catechol O-Methyltransferase, EC 2.1.1.6
   S-Adenosyl-L-Methionine + 2-Hydroxyestradiol <-> H+ + S-Adenosyl-L-Homocysteine + 2-Hydroxy-3-Methoxy-17Beta-Estradiol  (cytoplasm)
   Evidence: PMID 11559542, 9380738

40. Catechol O-Methyltransferase, EC 2.1.1.6
   S-Adenosyl-L-Methionine + 4-Hydroxyestradiol <-> H+ + S-Adenosyl-L-Homocysteine + 4-Methoxy-17Beta-Estradiol  (cytoplasm)
   Evidence: PMID 11559542, 9380738

41. Catechol O-Methyltransferase, EC 2.1.1.6
   S-Adenosyl-L-Methionine + 2-Hydroxyestrone <-> H+ + S-Adenosyl-L-Homocysteine + 2-Methoxyestrone  (cytoplasm)
   Evidence: PMID 11559542, 9380738

42. Catechol O-Methyltransferase, EC 2.1.1.6
   S-Adenosyl-L-Methionine + 2-Hydroxyestrone <-> H+ + S-Adenosyl-L-Homocysteine + 2-Hydroxy-3-Methoxyestrone  (cytoplasm)
   Evidence: PMID 11559542, 9380738

43. Catechol O-Methyltransferase, EC 2.1.1.6
   S-Adenosyl-L-Methionine + 2-Hydroxyestradiol <-> H+ + S-Adenosyl-L-Homocysteine + 2-Methoxyestradiol-17Beta  (cytoplasm)
   Evidence: PMID 11559542

44. Peroxidase, EC 1.11.1.7, 1.11.1.8, 1.11.2.2
   Hydrogen Peroxide + 4-Hydroxyestrone <-> 2 H2O + Estrone-3,4-Semiquinone  (cytoplasm)
   Genes: MPO or TPO or PRDX6 or LPO or EPX

45. RE1700, EC 2.3.1.16
   2 H2O + 3 Oxygen + Estrone-3,4-Semiquinone -> 4 H+ + 4 Superoxide + Estrone-3,4-Quinone  (cytoplasm)
   Evidence: PMID 9380738

46. Glutathione Transferase, EC 2.5.1.18
   Reduced Glutathione + Estrone-3,4-Quinone <-> 4-Hydroxyestrone-2-S-Glutathione  (cytoplasm)
   Evidence: PMID 12119004, 9380738

47. Quinine 3-Monooxygenase, EC 1.14.13.67
   Oxygen + H+ + NADPH + Estrone -> H2O + NADP+ + 2-Hydroxyestrone  (cytoplasm)
   Evidence: PMID 1449532, 9380738

48. Peroxidase, EC 1.11.1.7, 1.11.1.8, 1.11.2.2
   Hydrogen Peroxide + 2-Hydroxyestrone <-> 2 H2O + Estrone-2,3-Semiquinone  (cytoplasm)
   Genes: MPO or TPO or PRDX6 or LPO or EPX

49. RE1699, EC 2.7.1.21
   2 H2O + 3 Oxygen + Estrone-2,3-Semiquinone -> 4 H+ + 4 Superoxide + Estrone-2,3-Quinone  (cytoplasm)
   Evidence: PMID 9380738

50. Glutathione Transferase, EC 2.5.1.18
   Reduced Glutathione + Estrone-2,3-Quinone <-> 2-Hydroxyestrone-1-S-Glutathione  (cytoplasm)
   Evidence: PMID 12119004, 9380738

51. Glutathione Transferase, EC 2.5.1.18
   Reduced Glutathione + Estrone-2,3-Quinone <-> 2-Hydroxyestrone-4-S-Glutathione  (cytoplasm)
   Evidence: PMID 9380738

52. 3Beta-Hydroxy-Delta5-Steroid Dehydrogenase, EC 1.1.1.145
   NAD+ + 3Beta-Hydroxyandrost-5-En-17-One -> H+ + NADH + Androst-5-Ene-3,17-Dione  (endoplasmic_reticulum)
   Genes: HSD3B1 or HSD3B2

53. Steroid Delta-Isomerase, EC 5.3.3.1
   H+ + NAD+ + Androst-5-Ene-3,17-Dione -> NADH + Androst-4-Ene-3,17-Dione  (endoplasmic_reticulum)
   Genes: HSD3B1 or HSD3B2
   Evidence: PMID 2243100, 9536209

54. 3-Oxo-5Alpha-Steroid 4-Dehydrogenase (NADP+), EC 1.3.1.22
   H+ + NADPH + Testosterone -> NADP+ + 17Beta-Hydroxy-5Alpha-Androstan-3-One  (cytoplasm)
   Genes: SRD5A2 or SRD5A3 or SRD5A1
   Evidence: PMID 2339109, 1944596, 9208814, 17986282, 9536209

55. Steryl-Sulfatase, EC 3.1.6.2
   H+ + 17Beta-Hydroxy-5Alpha-Androstan-3-One + Sulfate <-> H2O + 5Alpha-Dihydrotestosterone Sulfate  (cytoplasm)
   Genes: STS
   Evidence: PMID 11886493
   Note: IT - fixed proton

56. 3 (Or 17)Alpha-Hydroxysteroid Dehydrogenase, EC 1.1.1.209, 1.1.1.213, 1.1.1.50
   H+ + NADH + 5Alpha-Androstane-3,17-Dione -> NAD+ + Androsterone  (cytoplasm)
   Genes: AKR1C2 or AKR1C1 or AKR1C3 or AKR1C4
   KEGG R02476

57. Steryl-Sulfatase, EC 3.1.6.2
   H+ + Androsterone + Sulfate <-> H2O + Androsterone Sulfate  (cytoplasm)
   Genes: STS
   Evidence: PMID 2969800
   Note: IT - fixed proton

58. 3 (Or 17)Alpha-Hydroxysteroid Dehydrogenase, EC 1.1.1.209, 1.1.1.213, 1.1.1.50
   H+ + NADPH + 5Alpha-Androstane-3,17-Dione -> NADP+ + Androsterone  (cytoplasm)
   Genes: AKR1C2 or AKR1C1 or AKR1C3 or AKR1C4
   KEGG R02477

59. Unspecific Monooxygenase, EC 1.14.14.1
   Oxygen + 2 H+ + Testosterone -> H2O + W Hydroxy Testosterone  (cytoplasm)
   Genes: CYP3A43 or CYP2D6 or CYP3A5 or CYP2C18 or CYP2E1 or CYP2J2 or CYP19A1 or CYP1B1 or CYP2C9 or CYP2C8 or CYP1A1 or CYP1A2 or CYP4B1 or CYP2U1 or CYP3A4 or CYP3A7 or CYP2C19 or CYP2S1 or CYP4F11 or CYP4Z1 or CYP4F12 or CYP4X1 or CYP4F8 or CYP2B6 or CYP2F1 or CYP2A13 or CYP2A7 or CYP2A6

60. Unspecific Monooxygenase, EC 1.14.14.1
   Oxygen + W Hydroxy Testosterone -> Hydrogen Peroxide + 19-Oxo-Testosterone  (cytoplasm)
   Genes: CYP3A43 or CYP2D6 or CYP3A5 or CYP2C18 or CYP2E1 or CYP2J2 or CYP19A1 or CYP1B1 or CYP2C9 or CYP2C8 or CYP1A1 or CYP1A2 or CYP4B1 or CYP2U1 or CYP3A4 or CYP3A7 or CYP2C19 or CYP2S1 or CYP4F11 or CYP4Z1 or CYP4F12 or CYP4X1 or CYP4F8 or CYP2B6 or CYP2F1 or CYP2A13 or CYP2A7 or CYP2A6

61. Unspecific Monooxygenase, EC 1.14.14.1
   Oxygen + H+ + 19-Oxo-Testosterone -> H2O + Formate + Estradiol  (cytoplasm)
   Genes: CYP3A43 or CYP2D6 or CYP3A5 or CYP2C18 or CYP2E1 or CYP2J2 or CYP19A1 or CYP1B1 or CYP2C9 or CYP2C8 or CYP1A1 or CYP1A2 or CYP4B1 or CYP2U1 or CYP3A4 or CYP3A7 or CYP2C19 or CYP2S1 or CYP4F11 or CYP4Z1 or CYP4F12 or CYP4X1 or CYP4F8 or CYP2B6 or CYP2F1 or CYP2A13 or CYP2A7 or CYP2A6

62. Unspecific Monooxygenase, EC 1.14.14.1
   Oxygen + H+ + NADPH + Estradiol -> H2O + NADP+ + 2-Hydroxyestradiol  (cytoplasm)
   Evidence: PMID 9380738

63. Peroxidase, EC 1.11.1.7, 1.11.1.8, 1.11.2.2
   2 H2O + 17Beta-Estradiol-2,3-Semiquinone <-> Hydrogen Peroxide + 2-Hydroxyestradiol  (cytoplasm)
   Genes: MPO or TPO or PRDX6 or LPO or EPX

64. Peroxidase, EC 1.11.1.7, 1.11.1.8, 1.11.2.2
   2 H2O + 17Beta-Estradiol-3,4-Semiquinone <-> Hydrogen Peroxide + 4-Hydroxyestradiol  (cytoplasm)
   Genes: MPO or TPO or PRDX6 or LPO or EPX

65. Peroxidase, EC 1.11.1.7, 1.11.1.8, 1.11.2.2
   2 H2O + 17Beta-Estradiol-3,4-Semiquinone <-> Hydrogen Peroxide + 4-Hydroxyestradiol  (lysosome)
   Genes: MPO or TPO or PRDX6 or LPO or EPX

66. Peroxidase, EC 1.11.1.7, 1.11.1.8, 1.11.2.2
   2 H2O + 17Beta-Estradiol-2,3-Semiquinone <-> Hydrogen Peroxide + 2-Hydroxyestradiol  (lysosome)
   Genes: MPO or TPO or PRDX6 or LPO or EPX

Genes: CYP3A4, GSTZ1, MGST1, GSTK1, MGST3, MGST2, CYP1A1, CYP1A2, CYP2E1, CYP2C8, CYP2D6, CYP2A6, CYP19A1, CYP2C9, CYP4B1, CYP2B6, CYP3A5, CYP2A7, CYP3A7, CYP2F1, CYP2C18, CYP2J2, CYP4F8, CYP1B1, CYP2A13, CYP4Z1, CYP4X1, CYP2S1, CYP3A43, CYP4F11, CYP4F12, STS, SULT2B1, HSD3B1, HSD3B2, SRD5A2, SRD5A3, SRD5A1, AKR1C2, AKR1C1, AKR1C3, AKR1C4, CYP2U1, CYP2C19, MPO, TPO, PRDX6, LPO, EPX